iB21_1397 (pascalaldo/bigg_models_data): Nucleotide Salvage Pathway
Organism: an organism or community that the file does not name
141 reactions and 78 genes.

- H2O + 2',3'-Cyclic UMP → H+ + 3'-UMP in the periplasm. 2',3'-cyclic-nucleotide phosphodiesterase (UMP) (periplasm) (EC 3.1.4.16), encoded by B21_04048.
- H2O + 3'-UMP → Uridine + Phosphate in the periplasm. 3'-nucleotidase (UMP) (periplasm) (EC 3.1.3.6), encoded by B21_04048.
- H2O + 2',3'-Cyclic CMP → 3'-cmp + H+ in the periplasm. 2',3'-cyclic-nucleotide phosphodiesterase (CMP) (periplasm) (EC 3.1.4.16), encoded by B21_04048.
- H2O + 3'-cmp → Cytidine + Phosphate in the periplasm. 3'-nucleotidase (CMP) (periplasm) (EC 3.1.3.6), encoded by B21_04048.
- H2O + 2',3'-Cyclic AMP → 3'-AMP + H+ in the periplasm. 2',3'-cyclic-nucleotide phosphodiesterase (AMP) (periplasm) (EC 3.1.4.16), encoded by B21_04048.
- H2O + 3'-AMP → Phosphate + Adenosine in the periplasm. 3'-nucleotidase (AMP) (periplasm) (EC 3.1.3.6), encoded by B21_04048.
- 2',3'-Cyclic GMP + H2O → H+ + 3'-GMP in the periplasm. 2',3'-cyclic-nucleotide phosphodiesterase (GMP) (periplasm) (EC 3.1.4.16), encoded by B21_04048.
- H2O + 3'-GMP → Guanosine + Phosphate in the periplasm. 3'-nucleotidase (GMP) (periplasm) (EC 3.1.3.6), encoded by B21_04048.
- AMP + ATP ⇌ 2 ADP in the cytosol. adenylate kinase (EC 2.7.4.3), encoded by B21_00430.
- GTP + AMP ⇌ GDP + ADP in the cytosol. adentylate kinase (GTP) (EC 2.7.4.10, 2.7.4.4), encoded by B21_00430.
- ATP → Diphosphate + cAMP in the cytosol. adenylate cyclase (EC 4.6.1.1), encoded by B21_03630.
- H2O + cAMP → AMP + H+ in the cytosol. 3',5'-cyclic-nucleotide phosphodiesterase (EC 3.1.4.17, 3.1.4.53), encoded by B21_01459.
- ADPribose + H2O → alpha-D-Ribose 5-phosphate + AMP + 2 H+ in the cytosol. ADPribose diphosphatase (EC 3.6.1.13), encoded by B21_03201 or B21_02856.
- H2O + AMP → alpha-D-Ribose 5-phosphate + Adenine in the cytosol. AMP nucleosidase (EC 3.2.2.4), encoded by B21_01883.
- H2O + Adenine + H+ → Hypoxanthine + Ammonium in the cytosol. adenine deaminase (EC 3.5.4.2), encoded by B21_03491.
- H2O + Hypoxanthine + NAD+ → Xanthine + H+ + NADH in the cytosol. hypoxanthine dehydrogenase (EC 1.17.1.4), encoded by B21_02661 and B21_02662 and B21_02663.
- H2O + Xanthine + NAD+ → NADH + Urate + H+ in the cytosol. xanthine dehydrogenase (EC 1.17.1.4), encoded by B21_02661 and B21_02662 and B21_02663.
- 5-Phospho-alpha-D-ribose 1-diphosphate + Xanthine → Diphosphate + Xanthosine 5'-phosphate in the cytosol. xanthine phosphoribosyltransferase (EC 2.4.2.22, 2.4.2.8), encoded by B21_00236.
- H2O + Xanthosine 5'-phosphate → Xanthosine + Phosphate in the cytosol. 5'-nucleotidase (XMP) (EC 3.1.3.5), encoded by B21_02559.
- Xanthosine + H2O → Xanthine + D-Ribose in the cytosol. Xanthosine hydrolase (EC 3.2.2.1), encoded by B21_00033.
- Xanthosine + Phosphate ⇌ Xanthine + alpha-D-Ribose 1-phosphate in the cytosol. purine nucleoside phosphorylase Xanthosine (EC 2.4.2.-, 2.4.2.1), encoded by xapA.
- Adenosine + Phosphate ⇌ Adenine + alpha-D-Ribose 1-phosphate in the cytosol. purine-nucleoside phosphorylase (Adenosine) (EC 2.4.2.1), encoded by B21_04226.
- 5-Phospho-alpha-D-ribose 1-diphosphate + Adenine → Diphosphate + AMP in the cytosol. adenine phosphoribosyltransferase (EC 2.4.2.7, 2.4.2.8), encoded by B21_00425.
- Deoxyadenosine + Phosphate ⇌ Adenine + 2-Deoxy-D-ribose 1-phosphate in the cytosol. purine-nucleoside phosphorylase (Deoxyadenosine) (EC 2.4.2.1), encoded by B21_04226.
- Deoxyuridine + Phosphate ⇌ 2-Deoxy-D-ribose 1-phosphate + Uracil in the cytosol. deoxyuridine phosphorylase (EC 2.4.2.1, 2.4.2.2, 2.4.2.3), encoded by B21_04224 or B21_04226.
- Deoxyguanosine + Phosphate ⇌ Guanine + 2-Deoxy-D-ribose 1-phosphate in the cytosol. purine-nucleoside phosphorylase (Deoxyguanosine) (EC 2.4.2.1, 2.4.2.4), encoded by B21_04226.
- Deoxyinosine + Phosphate ⇌ 2-Deoxy-D-ribose 1-phosphate + Hypoxanthine in the cytosol. purine-nucleoside phosphorylase (Deoxyinosine) (EC 2.4.2.1, 2.4.2.4), encoded by B21_04226.
- Phosphate + Thymidine ⇌ Thymine + 2-Deoxy-D-ribose 1-phosphate in the cytosol. thymidine phosphorylase (EC 2.4.2.2, 2.4.2.4), encoded by B21_04224.
- Hypoxanthine + 5-Phospho-alpha-D-ribose 1-diphosphate → IMP + Diphosphate in the cytosol. hypoxanthine phosphoribosyltransferase (Hypoxanthine) (EC 2.4.2.8), encoded by B21_00236 or B21_00123.
- H2O + IMP → Inosine + Phosphate in the cytosol. 5'-nucleotidase (IMP) (EC 3.1.3.5, 3.1.3.99), encoded by B21_02559.
- H2O + Inosine → D-Ribose + Hypoxanthine in the cytosol. Inosine hydrolase (EC 3.2.2.1, 3.2.2.2, 3.2.2.8), encoded by B21_00033.
- Inosine + Phosphate ⇌ Hypoxanthine + alpha-D-Ribose 1-phosphate in the cytosol. purine-nucleoside phosphorylase (Inosine) (EC 2.4.2.1, 2.4.2.15), encoded by B21_04226.
- Guanosine + Phosphate ⇌ Guanine + alpha-D-Ribose 1-phosphate in the cytosol. purine-nucleoside phosphorylase (Guanosine) (EC 2.4.2.1, 2.4.2.15), encoded by B21_04226.
- H2O + Guanine + H+ → Xanthine + Ammonium in the cytosol. guanine deaminase (EC 3.5.4.3), encoded by B21_02678.
- Guanine + 5-Phospho-alpha-D-ribose 1-diphosphate → GMP + Diphosphate in the cytosol. guanine phosphoribosyltransferase (EC 2.4.2.22, 2.4.2.7, 2.4.2.8), encoded by B21_00236 or B21_00123.
- GMP + ATP ⇌ GDP + ADP in the cytosol. guanylate kinase (GMP:ATP) (EC 2.7.4.8), encoded by B21_03457.
- GMP + H2O → Guanosine + Phosphate in the cytosol. 5'-nucleotidase (GMP) (EC 3.1.3.5), encoded by B21_02559.
- ATP + Guanosine → GMP + ADP + H+ in the cytosol. guanosine kinase (EC 2.7.1.73), encoded by B21_00433.
- Uridine + Phosphate ⇌ Uracil + alpha-D-Ribose 1-phosphate in the cytosol. pyrimidine-nucleoside phosphorylase (uracil) (EC 2.4.2.2, 2.4.2.3), encoded by B21_03667.
- 5,6-dihydrouracil + NAD+ ⇌ H+ + NADH + Uracil in the cytosol. dihydrouracil dehydrogenase (NAD) (EC 1.3.1.1), encoded by B21_02035 and B21_02034.
- O2 + NADH + Uracil + H+ → Ureidoacrylate peracid + NAD+ in the cytosol. pyrimidine oxygenase, encoded by B21_01022 and B21_01017.
- H2O + Ureidoacrylate peracid → Carbamate + Peroxyaminoacrylate + H+ in the cytosol. peroxyureidoacrylate hydrolase (EC 3.5.1.110), encoded by B21_01021.
- Carbamate + 2 H+ → CO2 + Ammonium in the cytosol. carbamate deaminase (EC 3.5.1.110, 4.2.1.104), spontaneous (no gene).
- NADH + Peroxyaminoacrylate → H2O + 3-Aminoacrylate + NAD+ in the cytosol. peroxyaminoacrylate reductase, encoded by B21_01020.
- H2O + 3-Aminoacrylate + H+ → Malonate semialdehyde + Ammonium in the cytosol. 3-aminoacrylate hydrolase (EC 3.5.1.-), encoded by B21_01019.
- NADPH + Malonate semialdehyde + H+ → 3-Hydroxypropanoate + NADP+ in the cytosol. malonic semialdehyde reductase (EC 1.1.1.-, 1.1.1.298), encoded by B21_01018 or B21_01509.
- Uracil + 5-Phospho-alpha-D-ribose 1-diphosphate → UMP + Diphosphate in the cytosol. uracil phosphoribosyltransferase (EC 2.4.2.9), encoded by B21_02352.
- UMP + H2O → Uridine + Phosphate in the cytosol. 5'-nucleotidase (UMP) (EC 3.1.3.5), encoded by B21_02559 or B21_04215.
- Uridine + GTP → UMP + GDP + H+ in the cytosol. uridine kinase (GTP:Uridine) (EC 2.7.1.48), encoded by B21_01961.
- UMP + ATP ⇌ UDP + ADP in the cytosol. UMP kinase (EC 2.7.4.14, 2.7.4.22, 2.7.4.4), encoded by B21_00921 or B21_00168.
- ATP + Inosine → IMP + ADP + H+ in the cytosol. insosine kinase (EC 2.7.1.73), encoded by B21_00433.
- 2 ATP + H+ → P1,P4-Bis(5'-adenosyl) tetraphosphate + Diphosphate in the cytosol. Ap4A synthetase (EC 2.7.7), encoded by B21_03962.
- H2O + P1,P4-Bis(5'-adenosyl) tetraphosphate → 2 ADP + 2 H+ in the cytosol. Ap4A hydrolase (EC 3.6.1.41), encoded by B21_00052.
- H2O + P1,P5-Bis(5'-adenosyl) pentaphosphate → ATP + ADP + 2 H+ in the cytosol. Ap5A hydrolase (EC 3.6.1.61), encoded by B21_00052.
- H2O + ATP + H+ → ITP + Ammonium in the cytosol. ATP amine hydrolysis (spontaneous) (EC 3.5.4.17, 3.5.4.18), spontaneous (no gene).
- ITP + AMP ⇌ IDP + ADP in the cytosol. adentylate kinase (ITP), encoded by B21_00430.
- H2O + ITP → IDP + H+ + Phosphate in the cytosol. nucleoside-triphosphatase (ITP) (EC 3.6.1, 3.6.1.5), encoded by B21_03993 or B21_04235.
- H2O + ITP → IMP + Diphosphate + H+ in the cytosol. Nucleoside triphosphate pyrophosphorylase (itp) (EC 3.6.1.-, 3.6.1.8, 3.6.1.9), encoded by B21_02747.
- CMP + H2O → Cytosine + alpha-D-Ribose 5-phosphate in the cytosol. CMP nucleosidase (EC 3.2.2.10), no gene assigned.
- H2O + Cytosine + H+ → Uracil + Ammonium in the cytosol. Cytosine deaminase (EC 3.5.4.1), encoded by B21_00295.
- CMP + ATP ⇌ CDP + ADP in the cytosol. cytidylate kinase (CMP) (EC 2.7.4.14, 2.7.4.25), encoded by B21_00921.
- CDP + ATP ⇌ ADP + CTP in the cytosol. nucleoside-diphosphate kinase (ATP:CDP) (EC 2.7.4.6), encoded by B21_02372 or B21_00430.
- H2O + CTP → CDP + H+ + Phosphate in the cytosol. nucleoside-triphosphatase (CTP) (EC 3.6.1.15, 3.6.1.5), encoded by B21_03993.
- CDP + Reduced thioredoxin → H2O + dCDP + Oxidized thioredoxin in the cytosol. ribonucleoside-diphosphate reductase (CDP) (EC 1.17.4.1), encoded by ((B21_02119 and B21_02120) and B21_03608) or ((B21_02119 and B21_02120) and B21_02440).
- dCMP + ATP ⇌ ADP + dCDP in the cytosol. cytidylate kinase (dCMP) (EC 2.7.4.13, 2.7.4.14, 2.7.4.25), encoded by B21_00921.
- dCDP + ATP ⇌ ADP + dCTP in the cytosol. nucleoside-diphosphate kinase (ATP:dCDP) (EC 2.7.4.6), encoded by B21_00430 or B21_02372.
- H2O + dCTP + H+ → dUTP + Ammonium in the cytosol. dCTP deaminase (EC 3.5.4.13), encoded by B21_01960.
- H2O + dUTP → Diphosphate + dUMP + H+ in the cytosol. dUTP diphosphatase (EC 3.6.1.-, 3.6.1.23, 3.6.1.9), encoded by B21_03449 or B21_02136.
- H2O + dUMP → Deoxyuridine + Phosphate in the cytosol. 5'-nucleotidase (dUMP) (EC 3.1.3.5, 3.1.3.89), encoded by B21_02176 or B21_02559 or B21_04215.
- Deoxyuridine + ATP → ADP + dUMP + H+ in the cytosol. deoxyuridine kinase (ATP:Deoxyuridine) (EC 2.7.1.145, 2.7.1.21), encoded by B21_01224.
- 5,10-Methylenetetrahydrofolate + dUMP → 7,8-Dihydrofolate + dTMP in the cytosol. thymidylate synthase (EC 2.1.1.45), encoded by B21_02636.
- ATP + dTMP ⇌ ADP + dTDP in the cytosol. dTMP kinase (EC 2.7.4.12, 2.7.4.13, 2.7.4.9), encoded by B21_01102.
- dTDP + ATP ⇌ dTTP + ADP in the cytosol. nucleoside-diphosphate kinase (ATP:dTDP) (EC 2.7.4.6), encoded by B21_00430 or B21_02372.
- dTTP + H2O → dTMP + Diphosphate + H+ in the cytosol. Nucleoside triphosphate pyrophosphorylase (dttp) (EC 3.6.1.19, 3.6.1.9), encoded by B21_02588 or B21_02136.
- H2O + dTMP → Thymidine + Phosphate in the cytosol. 5'-nucleotidase (dTMP) (EC 3.1.3.35, 3.1.3.5, 3.1.3.89), encoded by B21_02176 or B21_02559 or B21_04215.
- ATP + Thymidine → dTMP + ADP + H+ in the cytosol. thymidine kinase (ATP:thymidine) (EC 2.7.1.145, 2.7.1.21), encoded by B21_01224.
- ATP + dUMP ⇌ dUDP + ADP in the cytosol. uridylate kinase dUMP (EC 2.7.4.13, 2.7.4.4, 2.7.4.9), encoded by B21_00168.
- dUDP + ATP ⇌ ADP + dUTP in the cytosol. nucleoside-diphosphate kinase (ATP:dUDP) (EC 2.7.4.6), encoded by B21_02372 or B21_00430.
- H2O + dCTP → dCMP + Diphosphate + H+ in the cytosol. Nucleoside triphosphate pyrophosphorylase (dctp) (EC 3.6.1.12, 3.6.1.65, 3.6.1.9), encoded by B21_02588 or B21_02136 or B21_01716.
- dCMP + H2O → Deoxycytidine + Phosphate in the cytosol. 5'-nucleotidase (dCMP) (EC 3.1.3.5, 3.1.3.89), encoded by B21_02559 or B21_02176.
- Deoxycytidine + H2O + H+ → Deoxyuridine + Ammonium in the cytosol. deoxycytidine deaminase (EC 3.5.4.5), encoded by B21_02031.
- CDP + glutaredoxin (reduced) → H2O + dCDP + glutaredoxin (oxidized) in the cytosol. ribonucleoside-diphosphate reductase (CDP) (glutaredoxin), encoded by (B21_00860 and (B21_02495 and B21_02496)) or (B21_03419 and (B21_02495 and B21_02496)) or (B21_01614 and (B21_02495 and B21_02496)) or (B21_01068 and (B21_02495 and B21_02496)).
- H2O + CTP → CMP + Diphosphate + H+ in the cytosol. Nucleoside triphosphate pyrophosphorylase (ctp) (EC 3.6.1.65, 3.6.1.8, 3.6.1.9), encoded by B21_01716 or B21_02588.
- 2 Flavodoxin reduced + CTP + 2 H+ → 2 flavodoxin semi oxidized + H2O + dCTP in the cytosol. ribonucleoside-triphosphate reductase (CTP) (flavodoxin), encoded by (B21_00632 and B21_03758 and B21_04070 and B21_04069) or (B21_02690 and B21_03758 and B21_04070 and B21_04069) or (B21_00632 and B21_04070) or (B21_02690 and B21_04070).
- H2O + P1,P4-Bis(5'-guanosyl) tetraphosphate → 2 GDP + 2 H+ in the cytosol. Gp4G hydrolase, encoded by B21_00052.
- H2O + GTP + H+ → Ammonium + XTP in the cytosol. GTP amine hydrolysis (spontaneous), spontaneous (no gene).
- H2O + XTP → XDP + H+ + Phosphate in the cytosol. nucleoside-triphosphatase (XTP) (EC 3.6.1), encoded by B21_04235.
- H2O + XTP → Diphosphate + Xanthosine 5'-phosphate + H+ in the cytosol. Nucleoside triphosphate pyrophosphorylase (xtp) (EC 3.6.1.-, 3.6.1.66), encoded by B21_02747.
- GTP → 3',5'-Cyclic GMP + Diphosphate in the cytosol. guanylate cyclase (EC 4.6.1.1, 4.6.1.2), no gene assigned.
- H2O + 3',5'-Cyclic GMP → GMP + H+ in the cytosol. 3',5'-cyclic-nucleotide phosphodiesterase (EC 3.1.4.17, 3.1.4.35), encoded by B21_01459.
- ATP + GDP ⇌ GTP + ADP in the cytosol. nucleoside-diphosphate kinase (ATP:GDP) (EC 2.7.4.6), encoded by B21_00430 or B21_02372.
- UDP + ATP ⇌ ADP + UTP in the cytosol. nucleoside-diphosphate kinase (ATP:UDP) (EC 2.7.4.6), encoded by B21_00430 or B21_02372.
- H2O + UTP → UMP + Diphosphate + H+ in the cytosol. Nucleoside triphosphate pyrophosphorylase (utp) (EC 3.6.1.8, 3.6.1.9), encoded by B21_02588.
- 2 Flavodoxin reduced + UTP + 2 H+ → 2 flavodoxin semi oxidized + H2O + dUTP in the cytosol. ribonucleoside-triphosphate reductase (UTP) (flavodoxin), encoded by (B21_00632 and B21_03758 and B21_04070 and B21_04069) or (B21_02690 and B21_03758 and B21_04070 and B21_04069) or (B21_00632 and B21_04070) or (B21_02690 and B21_04070).
- Nicotinate D-ribonucleotide + ATP + H+ ⇌ Deamino-NAD+ + Diphosphate in the cytosol. nicotinate-nucleotide adenylyltransferase (EC 2.7.7.1, 2.7.7.18), encoded by B21_00597.
- H2O + Xanthosine 5'-phosphate → Phosphate + Xanthosine in the periplasm. 5'-nucleotidase (XMP) (EC 3.1.3.5), encoded by B21_00436 or B21_03887.
- IMP + H2O → Phosphate + Inosine in the periplasm. 5'-nucleotidase (IMP) (EC 3.1.3.5, 3.1.3.99), encoded by B21_00436 or B21_03887.
- H2O + dIMP → Phosphate + Deoxyinosine in the periplasm. 5'-nucleotidase (dIMP) (periplasm), encoded by B21_00436 or B21_03887.
- H2O + dUMP → Phosphate + Deoxyuridine in the periplasm. 5'-nucleotidase (dUMP) (EC 3.1.3.5, 3.1.3.89), encoded by B21_00436 or B21_03887.
- H2O + UMP → Uridine + Phosphate in the periplasm. 5'-nucleotidase (UMP) (EC 3.1.3.5), encoded by B21_00436 or B21_03887.
- H2O + dCMP → Phosphate + Deoxycytidine in the periplasm. 5'-nucleotidase (dCMP) (EC 3.1.3.5, 3.1.3.89), encoded by B21_00436 or B21_03887.
- CMP + H2O → Cytidine + Phosphate in the cytosol. 5'-nucleotidase (CMP) (EC 3.1.3.5, 3.1.3.91), encoded by B21_02559.
- H2O + Cytidine + H+ → Ammonium + Uridine in the cytosol. cytidine deaminase (EC 3.5.4.5), encoded by B21_02031.
- Cytidine + GTP → CMP + GDP + H+ in the cytosol. cytidine kinase (GTP) (EC 2.7.1.213, 2.7.1.48), encoded by B21_01961.
- H2O + CMP → Phosphate + Cytidine in the periplasm. 5'-nucleotidase (CMP) (EC 3.1.3.5, 3.1.3.91), encoded by B21_00436 or B21_03887.
- H2O + dTMP → Phosphate + Thymidine in the periplasm. 5'-nucleotidase (dTMP) (EC 3.1.3.35, 3.1.3.5, 3.1.3.89), encoded by B21_00436 or B21_03887.
- H2O + dAMP → Deoxyadenosine + Phosphate in the periplasm. 5'-nucleotidase (dAMP) (EC 3.1.3.5, 3.1.3.89), encoded by B21_00436 or B21_03887.
- H2O + AMP → Adenosine + Phosphate in the cytosol. 5'-nucleotidase (AMP) (EC 3.1.3.5), encoded by B21_02559.
- H2O + Adenosine + H+ → Inosine + Ammonium in the cytosol. Adenosine deaminase (EC 3.5.4.4), encoded by B21_01582.
- Adenosine + ATP → ADP + AMP + H+ in the cytosol. adenosine kinase (EC 2.7.1.20, 2.7.1.74), encoded by B21_00430.
- H2O + AMP → Adenosine + Phosphate in the periplasm. 5'-nucleotidase (AMP) (EC 3.1.3.5), encoded by B21_00436 or B21_03887.
- dGMP + H2O → Phosphate + Deoxyguanosine in the periplasm. 5'-nucleotidase (dGMP) (EC 3.1.3.5, 3.1.3.89), encoded by B21_00436 or B21_03887.
- H2O + GMP → Guanosine + Phosphate in the periplasm. 5'-nucleotidase (GMP) (EC 3.1.3.5), encoded by B21_00436 or B21_03887.
- H2O + ATP → ADP + H+ + Phosphate in the cytosol. nucleoside-triphosphatase (ATP) (EC 3.6.1.15, 3.6.1.3, 3.6.1.5), encoded by B21_00605 or B21_03993.
- H2O + GTP → GDP + H+ + Phosphate in the cytosol. nucleoside-triphosphatase (GTP) (EC 3.6.1.15, 3.6.1.5, 3.6.5.1), encoded by B21_03993.
- H2O + GTP → GDP + Phosphate + H+ in the periplasm. nucleoside-triphosphatase (GTP) (periplasm) (EC 3.6.1.15, 3.6.1.5, 3.6.5.1), encoded by B21_00990.
- H2O + GTP → GMP + Diphosphate + H+ in the cytosol. Nucleoside triphosphate pyrophosphorylase (gtp) (EC 3.6.1.-, 3.6.1.8, 3.6.1.9), encoded by B21_00099 or B21_02588.
- H2O + ATP → Diphosphate + AMP + H+ in the cytosol. Nucleoside triphosphate pyrophosphorylase (atp) (EC 3.6.1.8, 3.6.1.9), encoded by B21_02588.
- H2O + GTP → Inorganic triphosphate + Guanosine in the cytosol. Nucleoside triphosphate tripolyhydrolase, encoded by B21_00158.
- ADP + Reduced thioredoxin → H2O + dADP + Oxidized thioredoxin in the cytosol. ribonucleoside-diphosphate reductase (ADP) (EC 1.17.4.1), encoded by ((B21_02119 and B21_02120) and B21_02440) or ((B21_02119 and B21_02120) and B21_03608).
- ATP + dAMP ⇌ ADP + dADP in the cytosol. deoxyadenylate kinase (EC 2.7.4.11, 2.7.4.13, 2.7.4.3), encoded by B21_00430.
- dADP + ATP ⇌ ADP + dATP in the cytosol. nucleoside-diphosphate kinase (ATP:dADP) (EC 2.7.4.6), encoded by B21_00430 or B21_02372.
- H2O + dATP + H+ → dITP + Ammonium in the cytosol. dATP amine hydrolysis (spontaneous), spontaneous (no gene).
- H2O + dITP → dIDP + H+ + Phosphate in the cytosol. nucleoside-triphosphatase (dITP), encoded by B21_04235.
- H2O + dITP → Diphosphate + H+ + dIMP in the cytosol. Nucleoside triphosphate pyrophosphorylase (ditp) (EC 3.6.1.-, 3.6.1.66), encoded by B21_02747.
- H2O + dIMP → Deoxyinosine + Phosphate in the cytosol. 5'-nucleotidase (dIMP), encoded by B21_02176 or B21_02559.
- H2O + dATP → dAMP + Diphosphate + H+ in the cytosol. Nucleoside triphosphate pyrophosphorylase (datp) (EC 3.6.1.19, 3.6.1.9), encoded by B21_02588 or B21_01824.
- H2O + dAMP → Deoxyadenosine + Phosphate in the cytosol. 5'-nucleotidase (dAMP) (EC 3.1.3.5, 3.1.3.89), encoded by B21_02176 or B21_02559.
- H2O + Deoxyadenosine + H+ → Ammonium + Deoxyinosine in the cytosol. Deoxyadenosine deaminase (EC 3.5.4.4), encoded by B21_01582.
- glutaredoxin (reduced) + ADP → H2O + dADP + glutaredoxin (oxidized) in the cytosol. ribonucleoside-diphosphate reductase (ADP) (glutaredoxin), encoded by (B21_01068 and (B21_02495 and B21_02496)) or (B21_03419 and (B21_02495 and B21_02496)) or (B21_01614 and (B21_02495 and B21_02496)) or (B21_00860 and (B21_02495 and B21_02496)).
- GDP + Reduced thioredoxin → H2O + dGDP + Oxidized thioredoxin in the cytosol. ribonucleoside-diphosphate reductase (GDP) (EC 1.17.4.1), encoded by ((B21_02119 and B21_02120) and B21_03608) or ((B21_02119 and B21_02120) and B21_02440).
- dGMP + ATP ⇌ ADP + dGDP in the cytosol. deoxyguanylate kinase (dGMP:ATP) (EC 2.7.4.12, 2.7.4.13, 2.7.4.8), encoded by B21_03457.
- dGDP + ATP ⇌ dGTP + ADP in the cytosol. nucleoside-diphosphate kinase (ATP:dGDP) (EC 2.7.4.6), encoded by B21_00430 or B21_02372.
- dGTP + H2O → Diphosphate + H+ + dGMP in the cytosol. Nucleoside triphosphate pyrophosphorylase (dgtp) (EC 3.6.1.-, 3.6.1.19, 3.6.1.9), encoded by B21_00099 or B21_02588.
- H2O + dGMP → Deoxyguanosine + Phosphate in the cytosol. 5'-nucleotidase (dGMP) (EC 3.1.3.5, 3.1.3.89), encoded by B21_02176 or B21_02559.
- dGTP + H2O → Inorganic triphosphate + Deoxyguanosine in the cytosol. Nucleoside triphosphate tripolyhydrolase (EC 3.1.5.1), encoded by B21_00158.
- glutaredoxin (reduced) + GDP → H2O + dGDP + glutaredoxin (oxidized) in the cytosol. ribonucleoside-diphosphate reductase (GDP) (glutaredoxin), encoded by (B21_00860 and (B21_02495 and B21_02496)) or (B21_03419 and (B21_02495 and B21_02496)) or (B21_01068 and (B21_02495 and B21_02496)) or (B21_01614 and (B21_02495 and B21_02496)).
- UDP + Reduced thioredoxin → H2O + dUDP + Oxidized thioredoxin in the cytosol. ribonucleoside-diphosphate reductase (UDP) (EC 1.17.4.1), encoded by ((B21_02119 and B21_02120) and B21_03608) or ((B21_02119 and B21_02120) and B21_02440).
- UDP + glutaredoxin (reduced) → H2O + dUDP + glutaredoxin (oxidized) in the cytosol. ribonucleoside-diphosphate reductase (UDP) (glutaredoxin), encoded by (B21_00860 and (B21_02495 and B21_02496)) or (B21_01068 and (B21_02495 and B21_02496)) or (B21_03419 and (B21_02495 and B21_02496)) or (B21_01614 and (B21_02495 and B21_02496)).
- ATP + 2 Flavodoxin reduced + 2 H+ → 2 flavodoxin semi oxidized + H2O + dATP in the cytosol. ribonucleoside-triphosphate reductase (ATP) (flavodoxin), encoded by (B21_00632 and B21_03758 and B21_04070 and B21_04069) or (B21_02690 and B21_03758 and B21_04070 and B21_04069) or (B21_00632 and B21_04070) or (B21_02690 and B21_04070).
- GTP + 2 Flavodoxin reduced + 2 H+ → 2 flavodoxin semi oxidized + dGTP + H2O in the cytosol. ribonucleoside-triphosphate reductase (GTP) (flavodoxin), encoded by (B21_00632 and B21_03758 and B21_04070 and B21_04069) or (B21_02690 and B21_03758 and B21_04070 and B21_04069) or (B21_00632 and B21_04070) or (B21_02690 and B21_04070).

Genes: B21_04048, B21_01019, B21_01582, B21_03491, B21_00430, B21_03630, B21_03201, B21_02856, B21_00425, B21_01883, B21_00052, B21_03962, B21_00295, B21_02031, B21_01961, B21_00921, B21_01960, B21_03457, B21_01102, B21_02035, B21_02034, B21_01224, B21_04224, B21_04226, B21_03449, B21_02136, B21_00433, B21_02678, B21_00236, B21_00123, B21_02661, B21_02662, B21_02663, B21_00033, B21_01018, B21_01509, B21_02372, B21_00597, B21_02176, B21_02559, B21_04215, B21_00436, B21_03887, B21_00605, B21_03993, B21_04235, B21_00990, B21_00099, B21_02588, B21_02747, B21_01716, B21_01824, B21_00158, B21_01459, B21_01020, B21_03667, B21_01022, B21_01017, B21_02119, B21_02120, B21_02440, B21_03608, B21_01068, B21_02495, B21_02496, B21_03419, B21_01614, B21_00860, B21_00632, B21_03758, B21_04070, B21_04069, B21_02690, B21_02636, B21_00168, B21_02352, B21_01021, xapA